One subsystem of Path2Models BMID000000141673, a genome-scale metabolic model of Brucella abortus A13334: 1 reaction and 2 genes.
The model assigns no subsystems; reactions are grouped by the KEGG pathway of their KEGG reaction, so a group may be only a fragment of its pathway. Arrows are two-way because the pipeline did not curate directions.

1. dTDPglucose 4,6-hydro-lyase, EC 4.2.1.46
   H2O + dTDP-4-dehydro-6-deoxy-alpha-D-glucose <-> dTDP-alpha-D-glucose  (intracellular)
   Genes: BAA13334_II00844 or BAA13334_II01315
   KEGG R06513

Subsystem: Biosynthesis of vancomycin group antibiotics